One subsystem of Mergem of Mus musculus translated to metanetx (mergem v1.1.0) (natJimenez/eukaryo_methods), a genome-scale metabolic model of an organism or community that the file does not name: 115 reactions and 127 genes.
The model file names no subsystems; reactions are grouped by the subsystem or pathway that their identifiers have in BiGG, VMH, KEGG or MetaCyc, so a group may be only a fragment of its pathway.

1. Lactosylceramide 4-alpha-galactosyltransferase
   Galactosyl Glucosyl Ceramide + Uridine-5'-Diphosphate-D-Galactose -> H+ + Trihexosyl Ceramide + Uridine Diphosphate  (cytoplasm)
   Genes: 100770462

2. Arylsulfatase A
   H2O + Sulfatide Galactocerebroside -> D-Galactosyl-N-Acylsphingosine + H+ + Sulfate  (lysosome)
   Genes: 100754567

3. Galactocerebrosidase
   D-Galactosyl-N-Acylsphingosine + H2O -> N-Acylsphingosine + D-Galactose  (lysosome)
   Genes: 100751905

4. N-acylsphingosine amidohydrolase
   N-Acylsphingosine + H2O -> R Total + Sphingosine  (lysosome)
   Genes: 100771068

5. UDP-GlcNAc:betaGal beta-1,3-N-acetylglucosaminyltransferase 3, Golgi apparatus
   Gm2Alpha + Uridine-5'-Diphosphate-D-Galactose -> Gm1Alpha + H+ + Uridine Diphosphate  (Golgi)
   Genes: 100773213

6. UDP-GlcNAc:betaGal beta-1,3-N-acetylglucosaminyltransferase 3, Golgi apparatus
   D-Glucosyl-N-Acylsphingosine + Uridine-5'-Diphosphate-D-Galactose -> Galactosyl Glucosyl Ceramide + H+ + Uridine Diphosphate  (Golgi)
   Genes: 100773213

7. Lactosylceramide 4-alpha-galactosyltransferase
   Galactosyl Glucosyl Ceramide + Uridine-5'-Diphosphate-D-Galactose -> H+ + Trihexosyl Ceramide + Uridine Diphosphate  (Golgi)
   Genes: 100770462

8. Beta-1,3-galactosyltransferase 3
   Trihexosyl Ceramide + Uridine-5'-Diphosphate-N-Acetyl-D-Galactosamine -> Globoside + H+ + Uridine Diphosphate  (Golgi)
   Genes: 100756438

9. Beta-1,3-galactosyltransferase 5
   Globoside + Uridine-5'-Diphosphate-D-Galactose -> Galactosylgloboside + H+ + Uridine Diphosphate  (Golgi)
   Genes: 100755714

10. UDP-GlcNAc:betaGal beta-1,3-N-acetylglucosaminyltransferase 3, Golgi apparatus
   Galactosylgloboside + Uridine-5'-Diphosphate-N-Acetyl-Alpha-D-Glucosamine -> GlcNac-Gal Globoside + H+ + Uridine Diphosphate  (Golgi)
   Genes: 100773213

11. UDP-GlcNAc:betaGal beta-1,3-N-acetylglucosaminyltransferase 3, Golgi apparatus
   GlcNac-Gal Globoside + Uridine-5'-Diphosphate-D-Galactose -> Gal-GlcNac-Gal Globoside + H+ + Uridine Diphosphate  (Golgi)
   Genes: 100773213

12. Galactoside 2-alpha-L-fucosyltransferase 1
   Galactosylgloboside + Guanosine-5'-Diphosphate-L-Fucose -> Fucosyl Galactosylgloboside + GDP + H+  (Golgi)
   Genes: 100757047

13. Beta-galactoside alpha-2,3-sialyltransferase, Golgi apparatus
   Cytidine-5'-Monophosphate-N-Acetyl-Beta-Neuraminate + Galactosylgloboside -> Sialyl Galactosylgloboside + Cytidine 5'-Monophosphate + H+  (Golgi)
   Genes: 100767717

14. Beta-galactoside alpha-2,3-sialyltransferase
   Sialyl Galactosylgloboside + Cytidine-5'-Monophosphate-N-Acetyl-Beta-Neuraminate -> Disialyl-Galactosylgloboside + Cytidine 5'-Monophosphate + H+  (Golgi)
   Genes: 100768920

15. UDP-GlcNAc:betaGal beta-1,3-N-acetylglucosaminyltransferase 3, Golgi apparatus
   N-Acetyl-D-Galactosamine + Globoside -> Beta-GalNac-Globoside + H2O  (Golgi)
   Genes: 100773213

16. Globoside alpha-1,3-N-acetylgalactosaminyltransferase 1
   Globoside + Uridine-5'-Diphosphate-N-Acetyl-D-Galactosamine -> Alpha-GalNac-Globoside + H+ + Uridine Diphosphate  (Golgi)
   Genes: 100771256

17. UDP-GlcNAc:betaGal beta-1,3-N-acetylglucosaminyltransferase 3, Golgi apparatus
   Trihexosyl Ceramide + Uridine-5'-Diphosphate-D-Galactose -> Gal-Gal-Gal-Glc-Cer + H+ + Uridine Diphosphate  (Golgi)
   Genes: 100773213

18. UDP-GlcNAc:betaGal beta-1,3-N-acetylglucosaminyltransferase 3, Golgi apparatus
   Gal-Gal-Gal-Glc-Cer + Uridine-5'-Diphosphate-D-Galactose -> Gal-Gal-Gal-Gal-Glc-Cer + H+ + Uridine Diphosphate  (Golgi)
   Genes: 100773213

19. UDP-GlcNAc:betaGal beta-1,3-N-acetylglucosaminyltransferase 3, Golgi apparatus
   Gal-Gal-Gal-Gal-Glc-Cer + Uridine-5'-Diphosphate-D-Galactose -> Gal-Gal-Gal-Gal-Gal-Glc-Cer + H+ + Uridine Diphosphate  (Golgi)
   Genes: 100773213

20. Beta-1,4 N-acetylgalactosaminyltransferase
   Galactosyl Glucosyl Ceramide + Uridine-5'-Diphosphate-N-Acetyl-D-Galactosamine -> Gibberellin A2 + H+ + Uridine Diphosphate  (Golgi)
   Genes: 100764682

21. Beta-1,3-galactosyltransferase 4
   Gibberellin A2 + Uridine-5'-Diphosphate-D-Galactose -> Gibberellin A1 + H+ + Uridine Diphosphate  (Golgi)
   Genes: 100751197

22. CMP-N-acetylneuraminate-beta-galactosamide-alpha-2,3-sialyltransferase, Golgi apparatus
   Cytidine-5'-Monophosphate-N-Acetyl-Beta-Neuraminate + Gibberellin A1 -> Cytidine 5'-Monophosphate + Gm1B + H+  (Golgi)
   Genes: 100767717

23. Alpha-N-Acetylgalactosaminide Alpha-2, 6-Sialyltransferase 3
   Cytidine-5'-Monophosphate-N-Acetyl-Beta-Neuraminate + Gm1B -> Cytidine 5'-Monophosphate + N-Acetylneuraminosyl-D-Galactosyl-N-Acetyl-D-Galactosaminyl-(N-Acetylneuraminosyl)-D-Galactosyl-D-Glucosylceramide Dianion + H+  (Golgi)
   Genes: (100762285) or (100757138) or (100759381)

24. Beta-galactoside alpha-2,3-sialyltransferase
   Cytidine-5'-Monophosphate-N-Acetyl-Beta-Neuraminate + N-Acetylneuraminosyl-D-Galactosyl-N-Acetyl-D-Galactosaminyl-(N-Acetylneuraminosyl)-D-Galactosyl-D-Glucosylceramide Dianion -> Cytidine 5'-Monophosphate + Gt1A + H+  (Golgi)
   Genes: 100750766

25. Beta-galactoside alpha-2,3-sialyltransferase
   Cytidine-5'-Monophosphate-N-Acetyl-Beta-Neuraminate + Gm1B -> Cytidine 5'-Monophosphate + Gd1C + H+  (Golgi)
   Genes: 100750766

26. Lactosylceramide alpha-2,3-sialyltransferase, Golgi apparatus
   Cytidine-5'-Monophosphate-N-Acetyl-Beta-Neuraminate + Galactosyl Glucosyl Ceramide -> Cytidine 5'-Monophosphate + Alpha-N-Acetylneuraminosyl-(2->3)-Beta-D-Galactosyl-(1->4)-Beta-D-Glucosylceramide + H+  (Golgi)
   Genes: 100754838

27. Beta-1,4 N-acetylgalactosaminyltransferase
   Alpha-N-Acetylneuraminosyl-(2->3)-Beta-D-Galactosyl-(1->4)-Beta-D-Glucosylceramide + Uridine-5'-Diphosphate-N-Acetyl-D-Galactosamine -> N-Acetyl-Beta-D-Galactosaminyl-(1->4)-[Alpha-N-Acetylneuraminosyl-(2->3)]-Beta-D-Galactosyl-Beta-D-Glucosyl-(1<->1)-Ceramide Anion + H+ + Uridine Diphosphate  (Golgi)
   Genes: 100764682

28. Beta-1,3-galactosyltransferase 4
   N-Acetyl-Beta-D-Galactosaminyl-(1->4)-[Alpha-N-Acetylneuraminosyl-(2->3)]-Beta-D-Galactosyl-Beta-D-Glucosyl-(1<->1)-Ceramide Anion + Uridine-5'-Diphosphate-D-Galactose -> Ganglioside Gm1 + H+ + Uridine Diphosphate  (Golgi)
   Genes: 100751197

29. CMP-N-acetylneuraminate-beta-galactosamide-alpha-2,3-sialyltransferase, Golgi apparatus
   Cytidine-5'-Monophosphate-N-Acetyl-Beta-Neuraminate + Ganglioside Gm1 -> Cytidine 5'-Monophosphate + N-Acetylneuraminosyl-D-Galactosyl-N-Acetyl-D-Galactosaminyl-(N-Acetylneuraminosyl)-D-Galactosyl-D-Glucosylceramide Dianion + H+  (Golgi)
   Genes: 100767717

30. Beta-galactoside alpha-2,3-sialyltransferase
   Cytidine-5'-Monophosphate-N-Acetyl-Beta-Neuraminate + Alpha-N-Acetylneuraminosyl-(2->3)-Beta-D-Galactosyl-(1->4)-Beta-D-Glucosylceramide -> Cytidine 5'-Monophosphate + Gd3 + H+  (Golgi)
   Genes: 100768920

31. Beta-1,4 N-acetylgalactosaminyltransferase
   Gd3 + Uridine-5'-Diphosphate-N-Acetyl-D-Galactosamine -> GalNac-Beta1->4(Neuac-Alpha2->8Neuac2->3)Gal-Beta1->4Glc-Beta1->1'Cer + H+ + Uridine Diphosphate  (Golgi)
   Genes: 100764682

32. Beta-1,3-galactosyltransferase 4
   GalNac-Beta1->4(Neuac-Alpha2->8Neuac2->3)Gal-Beta1->4Glc-Beta1->1'Cer + Uridine-5'-Diphosphate-D-Galactose -> Gd1B + H+ + Uridine Diphosphate  (Golgi)
   Genes: 100751197

33. CMP-N-acetylneuraminate-beta-galactosamide-alpha-2,3-sialyltransferase, Golgi apparatus
   Cytidine-5'-Monophosphate-N-Acetyl-Beta-Neuraminate + Gd1B -> Cytidine 5'-Monophosphate + Gt1B + H+  (Golgi)
   Genes: 100767717

34. Sialytransferase 7 ((alpha-N-acetylneuraminyl 2,3-betagalactosyl-1,3)-N-acetyl galactosaminide alpha-2,6-sialytransferase) F
   Cytidine-5'-Monophosphate-N-Acetyl-Beta-Neuraminate + Gt1B -> Cytidine 5'-Monophosphate + Gq1Balpha + H+  (Golgi)
   Genes: 100757138

35. Beta-galactoside alpha-2,3-sialyltransferase
   Cytidine-5'-Monophosphate-N-Acetyl-Beta-Neuraminate + Gt1B -> Cytidine 5'-Monophosphate + Gq1B + H+  (Golgi)
   Genes: 100750766

36. Ganglioside O-acetylation
   Acetyl Coenzyme A + Gd3 -> CoA + 9-O-Acetylated Gd3  (Golgi)
   Genes: 100756415

37. Beta-galactoside alpha-2,3-sialyltransferase
   Cytidine-5'-Monophosphate-N-Acetyl-Beta-Neuraminate + Gd3 -> Cytidine 5'-Monophosphate + Gt3 + H+  (Golgi)
   Genes: 100750766

38. Beta-1,4 N-acetylgalactosaminyltransferase
   Gt3 + Uridine-5'-Diphosphate-N-Acetyl-D-Galactosamine -> Gt2 + H+ + Uridine Diphosphate  (Golgi)
   Genes: 100764682

39. Beta-1,3-galactosyltransferase 4
   Gt2 + Uridine-5'-Diphosphate-D-Galactose -> Gt1C + H+ + Uridine Diphosphate  (Golgi)
   Genes: 100751197

40. Ganglioside O-acetylation
   Acetyl Coenzyme A + Gt3 -> CoA + 9-O-Acetylated Gt3  (Golgi)
   Genes: 100756415

41. Galactosylceramide sulfotransferase
   D-Galactosyl-N-Acylsphingosine + 3'-Phosphoadenylyl Sulfate -> H+ + Adenosine 3,5-Bismonophosphate + Sulfatide Galactocerebroside  (Golgi)
   Genes: 100756367

42. Ganglioside O-acetylation
   Acetyl Coenzyme A + Gd3 -> CoA + 9-O-Acetylated Gd3  (cytoplasm)
   Genes: 100756415

43. Ganglioside O-acetylation
   Acetyl Coenzyme A + Gt3 -> CoA + 9-O-Acetylated Gt3  (cytoplasm)
   Genes: 100756415

44. Galactosidase, alpha
   Digalactosylceramide + H2O -> D-Galactose + D-Galactosyl-N-Acylsphingosine  (lysosome)
   Genes: 100752709

45. N-acetylgalactosaminidase, alpha-
   Alpha-GalNac-Globoside + H+ + Uridine Diphosphate -> Globoside + Uridine-5'-Diphosphate-N-Acetyl-D-Galactosamine  (lysosome)
   Genes: 100751670

46. Sphingoid base phosphate phosphatase  sphinganine 1 phosphatase   endoplasmic reticulum, EC 3.1.3.-, 3.1.3.4
   H2O + (2S,3R)-2-Azaniumyl-3-Hydroxyoctadecyl Phosphate -> Orthophosphate + Sphinganine  (endoplasmic_reticulum)
   Genes: 100766871

47. Sphingoid base-phosphate phosphatase (sphinganine 1-phosphatase), endoplasmic reticulum, EC 3.1.3.4
   H2O + Sphingosine 1-Phosphate -> Orthophosphate + Sphingosine  (endoplasmic_reticulum)
   Genes: 100766871

48. Serine C palmitoyltransferase, EC 2.3.1.50
   H+ + Palmitoyl Coenzyme A (N-C16:0 Coenzyme A) + L-Serine -> (2S)-1-Hydroxy-3-Oxooctadecan-2-Aminium + CO2 + CoA  (cytoplasm)
   Genes: 100770263 and 100689415 and 100689326

49. 3 Dehydrosphinganine reductase, EC 1.1.1.102
   (2S)-1-Hydroxy-3-Oxooctadecan-2-Aminium + H+ + NADPH -> NADP+ + Sphinganine  (cytoplasm)
   Genes: 100774578

50. Sphingolipid long chain base kinase  sphinganine, EC 2.7.1.91
   ATP + Sphinganine -> ADP + H+ + (2S,3R)-2-Azaniumyl-3-Hydroxyoctadecyl Phosphate  (cytoplasm)
   Genes: (100774790) or (100762053)

51. Sphinganine 1-phosphate phosphatase, EC 3.1.3.-, 3.1.3.4
   H2O + (2S,3R)-2-Azaniumyl-3-Hydroxyoctadecyl Phosphate -> Orthophosphate + Sphinganine  (cytoplasm)
   Genes: (100771106) or (100766871) or (100774295) or (100774527) or (100760822)

52. Sphingosine N-Acyltransferase
   Acyl Coenzyme A-Ld-Sm-Pool + Sphinganine -> CoA + Dihydroceramide + H+  (cytoplasm)
   Genes: (100758196) or (100774213) or (100765986) or (100770521) or (100761613) or (100765511)

53. Dihydroceramide desaturase
   Dihydroceramide + NADP+ -> N-Acylsphingosine + H+ + NADPH  (cytoplasm)
   Genes: (100753569) or (100771298)

54. Ceramide kinase
   ATP + N-Acylsphingosine -> ADP + Ceramide 1-Phosphate + H+  (cytoplasm)
   Genes: 100763715

55. Phosphatidate Phosphatase
   Ceramide 1-Phosphate + H2O -> N-Acylsphingosine + Orthophosphate  (cytoplasm)
   Genes: (100771106) or (100769904) or (100754967) or (100754065) or (100763012) or (100769990) or (100689029) or (100774295) or (100772808) or (100774527) or (100754084)

56. Sphingomyelin synthase (homo sapiens)
   N-Acylsphingosine + Phosphatidylcholine -> Diglyceride + Sphingomyelin  (cytoplasm)
   Genes: 100766719

57. Sphingomyelin Phosphodiesterase
   H2O + Sphingomyelin -> Choline Phosphate + N-Acylsphingosine + H+  (cytoplasm)
   Genes: (100761434) or (100771550) or (100753418) or (100760557) or (100755684)

58. Sphingosine N-Acyltransferase
   CoA + N-Acylsphingosine + H+ -> Acyl Coenzyme A-Ld-Sm-Pool + Sphingosine  (cytoplasm)
   Genes: (100758196) or (100774213) or (100765986) or (100770521) or (100761613) or (100765511)

59. Sphingosine kinase, EC 2.7.1.91
   ATP + Sphingosine -> ADP + H+ + Sphingosine 1-Phosphate  (cytoplasm)
   Genes: (100774790) or (100762053)

60. Sphinganine-1-phosphate palmitaldehyde-lyase Sphingolipid metabolism EC:4.1.2.27
   Sphingosine 1-Phosphate -> Hexadecenal + Ethanolamine Phosphate  (cytoplasm)
   Genes: 100761441

61. Sphinganine phosphate lyase, EC 4.1.2.27
   Ethanolamine Phosphate + Hexadecanal -> (2S,3R)-2-Azaniumyl-3-Hydroxyoctadecyl Phosphate  (cytoplasm)
   Genes: 100761441

62. Sphingosine 1-phosphate phosphatase, EC 3.1.3.4
   H2O + Sphingosine 1-Phosphate -> Orthophosphate + Sphingosine  (cytoplasm)
   Genes: (100771106) or (100769904) or (100689029) or (100769990) or (100774295) or (100774527)

63. Ceramide Glucosyltransferase
   N-Acylsphingosine + Uridine-5'-Diphosphate-Glucose -> D-Glucosyl-N-Acylsphingosine + H+ + Uridine Diphosphate  (cytoplasm)
   Genes: 100689432

64. Glucosylceramidase
   D-Glucosyl-N-Acylsphingosine + H2O -> N-Acylsphingosine + D-Glucose  (cytoplasm)
   Genes: 100756635

65. Dihydroceramide desaturase
   Dihydroceramide + FAD -> N-Acylsphingosine + FADH2  (cytoplasm)
   Genes: (100753569) or (100771298)

66. Sphingolipid C-4 Hydroxylase (Des2)
   Dihydroceramide + H+ + NADPH + Oxygen -> H2O + NADP+ + Phytoceramide  (cytoplasm)
   Genes: 100771298

67. Ceramidase
   Dihydroceramide + H2O + H+ <-> Fatty-Acid-Ld-Sm-Pool + Sphinganine  (cytoplasm)
   Genes: (100766923) or (100771068) or (100773997) or (100758912) or (100765841)

68. Sphingosine-1-phosphate lyase
   H2O + Sphingosine 1-Phosphate -> Ethanolamine Phosphate + H+ + Hexadecanoate (N-C16:0)  (endoplasmic_reticulum)
   Genes: 100761441

69. Sphingomyelin phosphodiesterase 3, neutral membrane (neutral sphingomyelinase II)
   H2O + Sphingomyelin -> Choline Phosphate + N-Acylsphingosine + H+  (lysosome)
   Genes: (100761434) or (100760557)

70. Sphingomyelinase
   H2O + Sphingosylphosphorylcholine -> Choline Phosphate + H+ + Sphingosine  (cytoplasm)
   Genes: 100771550

71. Beta-galactoside alpha-2,3-sialyltransferase
   Cytidine-5'-Monophosphate-N-Acetyl-Beta-Neuraminate + Gq1C -> Cytidine 5'-Monophosphate + Gp1C Alpha + H+  (Golgi)
   Genes: 100750766

72. Ceramide glucosyltransferase
   N-Acylsphingosine + Uridine-5'-Diphosphate-Glucose -> D-Glucosyl-N-Acylsphingosine + H+ + Uridine Diphosphate  (endoplasmic_reticulum)
   Genes: 100689432

73. HMR 0765
   D-Glucosyl-N-Acylsphingosine + Uridine-5'-Diphosphate-D-Galactose -> Galactosyl Glucosyl Ceramide + H+ + Uridine Diphosphate  (endoplasmic_reticulum)
   Genes: (100762757) or (100769652) or (100770177) or (100768002) or (100772511) or (100689430) or (100762273) or (100767659) or (100762043) or (100689434) or (100771969) or (100689438) or (100750622) or (100772458) or (100689435) or (100760777) or (100751391) or (100773968) or (100756528) or (100764842) or (100768670) or (100771256) or (100760456) or (100689347) or (100689346) or (100766715) or (100768564) or (100760325) or (100752084) or (100760696) or (100771275) or (100766691) or (100761765) or (100689036) or (100760260) or (100751193) or (100769077) or (100757919) or (103160327) or (100773213) or (100772214) or (100758404) or (100755714) or (100759864) or (100773731) or (100754814) or (100758336) or (100768656) or (100761532) or (100774333) or (103159649)

74. UDP-GlcNAc:betaGal beta-1,3-N-acetylglucosaminyltransferase 3, Golgi apparatus
   D-Galactosyl-N-Acylsphingosine + Uridine-5'-Diphosphate-D-Galactose -> Digalactosylceramide + H+ + Uridine Diphosphate  (Golgi)
   Genes: 100689438

75. Galactosylceramide sulfotransferase, EC 2.8.2.11
   Digalactosylceramide + 3'-Phosphoadenylyl Sulfate -> Digalactosylceramidesulfate + H+ + Adenosine 3,5-Bismonophosphate  (Golgi)
   Genes: 100756367

76. Alkaline Ceramidase 1 (Acer1) Or Alkaline Ceramidase 3 (Acer3)
   N-Acylsphingosine + H2O -> R Total + Sphingosine  (endoplasmic_reticulum)
   Genes: (100773997) or (100766923)

77. Alkaline Ceramidase 2 (Acer2) Or Alkaline Ceramidase 3 (Acer3)
   Dihydroceramide + H2O -> R Total + Sphinganine  (Golgi)
   Genes: (100758912) or (100766923)

78. Alkaline Ceramidase 3 (Acer3) Or Alkaline Ceramidase 2 (Acer2)
   H2O + Phytoceramide -> R Total + Phytosphingosine  (Golgi)
   Genes: (100766923) or (100758912)

79. Alkaline Ceramidase 3 (Acer3)
   H2O + Phytoceramide -> R Total + Phytosphingosine  (endoplasmic_reticulum)
   Genes: 100766923

80. Beta-Galactosidase, Lysosomal
   Ganglioside Gm1 + H2O -> D-Galactose + N-Acetyl-Beta-D-Galactosaminyl-(1->4)-[Alpha-N-Acetylneuraminosyl-(2->3)]-Beta-D-Galactosyl-Beta-D-Glucosyl-(1<->1)-Ceramide Anion  (lysosome)
   Genes: (100689373 and 100753973 and 100772055 and 100767446 and 100760327) or (100759507 and 100689373 and 100753973 and 100772055 and 100767446) or (100760327 and 100772055 and 100767446) or (100772055 and 100767446 and 100759507)

81. Hexosaminidase A, Lysosomal
   N-Acetyl-Beta-D-Galactosaminyl-(1->4)-[Alpha-N-Acetylneuraminosyl-(2->3)]-Beta-D-Galactosyl-Beta-D-Glucosyl-(1<->1)-Ceramide Anion + H2O -> N-Acetyl-D-Galactosamine + Alpha-N-Acetylneuraminosyl-(2->3)-Beta-D-Galactosyl-(1->4)-Beta-D-Glucosylceramide  (lysosome)
   Genes: 100756951 and 100750552 and 100766960 and 100756663 and 100759507

82. Sialidase, Lysosomal (Neu1)
   Alpha-N-Acetylneuraminosyl-(2->3)-Beta-D-Galactosyl-(1->4)-Beta-D-Glucosylceramide + H2O -> N-Acetylneuraminate + Galactosyl Glucosyl Ceramide  (lysosome)
   Genes: 100753973 and 100772055 and 100767446 and 100689373

83. Beta-galactosidase
   Galactosyl Glucosyl Ceramide + H2O -> D-Galactose + D-Glucosyl-N-Acylsphingosine  (lysosome)
   Genes: (100753973 and 100772055 and 100767446 and 100689373) or (100772055 and 100767446)

84. Glucosylceramidase
   D-Glucosyl-N-Acylsphingosine + H2O -> N-Acylsphingosine + D-Glucose  (lysosome)
   Genes: 100756635

85. Beta-Galactosidase, Lysosomal
   Gibberellin A1 + H2O -> Gibberellin A2 + D-Galactose  (lysosome)
   Genes: (100689373 and 100753973 and 100772055 and 100767446 and 100760327) or (100759507 and 100689373 and 100753973 and 100772055 and 100767446) or (100760327 and 100772055 and 100767446) or (100772055 and 100767446 and 100759507)

86. Hexosaminidase A;Lysosomal Or Hexosaminidase B;Lysosomal
   Gibberellin A2 + H2O -> N-Acetyl-D-Galactosamine + Galactosyl Glucosyl Ceramide  (lysosome)
   Genes: (100756951 and 100750552 and 100766960 and 100756663 and 100759507) or (100756951 and 100766960 and 100756663 and 100759507)

87. Beta-Galactosidase, Lysosomal
   Gd1B + H2O -> D-Galactose + GalNac-Beta1->4(Neuac-Alpha2->8Neuac2->3)Gal-Beta1->4Glc-Beta1->1'Cer  (lysosome)
   Genes: 100767446

88. Hexosaminidase A, Lysosomal
   GalNac-Beta1->4(Neuac-Alpha2->8Neuac2->3)Gal-Beta1->4Glc-Beta1->1'Cer + H2O -> N-Acetyl-D-Galactosamine + Gd3  (lysosome)
   Genes: 100756951 and 100750552 and 100766960 and 100756663

89. Alpha-Galactosidase, Lysosomal
   H2O + Trihexosyl Ceramide -> D-Galactose + Galactosyl Glucosyl Ceramide  (lysosome)
   Genes: 100760327 and 100752709

90. Sialidase, Cytosol (Neu2)
   N-Acetylneuraminosyl-D-Galactosyl-N-Acetyl-D-Galactosaminyl-(N-Acetylneuraminosyl)-D-Galactosyl-D-Glucosylceramide Dianion + H2O -> N-Acetylneuraminate + Ganglioside Gm1  (cytoplasm)
   Genes: 100689301

91. Sialidase, Cytosol (Neu2)
   Ganglioside Gm1 + H2O -> N-Acetylneuraminate + Gibberellin A1  (cytoplasm)
   Genes: 100689301

92. Sialidase, Cytosol (Neu2)
   Gt1B + H2O -> N-Acetylneuraminate + Gd1B  (cytoplasm)
   Genes: 100689301

93. Sialidase, Cytosol (Neu2)
   Gd1B + H2O -> N-Acetylneuraminate + Ganglioside Gm1  (cytoplasm)
   Genes: 100689301

94. Sialidase, Cytosol (Neu2)
   N-Acetyl-Beta-D-Galactosaminyl-(1->4)-[Alpha-N-Acetylneuraminosyl-(2->3)]-Beta-D-Galactosyl-Beta-D-Glucosyl-(1<->1)-Ceramide Anion + H2O -> N-Acetylneuraminate + Gibberellin A2  (cytoplasm)
   Genes: 100689301

95. Sialidase, Plasma Membrane (Neu3)
   N-Acetylneuraminosyl-D-Galactosyl-N-Acetyl-D-Galactosaminyl-(N-Acetylneuraminosyl)-D-Galactosyl-D-Glucosylceramide Dianion + H2O -> N-Acetylneuraminate + Ganglioside Gm1  (extracellular)
   Genes: 100758542 and 100689090

96. Sialidase, Plasma Membrane (Neu3)
   Gq1B + H2O -> N-Acetylneuraminate + Gt1B  (extracellular)
   Genes: 100758542 and 100689090

97. Sialidase, Plasma Membrane (Neu3)
   Gt1B + H2O -> N-Acetylneuraminate + Gd1B  (extracellular)
   Genes: 100758542 and 100689090

98. Sialidase, Plasma Membrane (Neu3)
   Gd1B + H2O -> N-Acetylneuraminate + Ganglioside Gm1  (extracellular)
   Genes: 100758542 and 100689090

99. Sialidase, Plasma Membrane (Neu3)
   GalNac-Beta1->4(Neuac-Alpha2->8Neuac2->3)Gal-Beta1->4Glc-Beta1->1'Cer + H2O -> N-Acetylneuraminate + N-Acetyl-Beta-D-Galactosaminyl-(1->4)-[Alpha-N-Acetylneuraminosyl-(2->3)]-Beta-D-Galactosyl-Beta-D-Glucosyl-(1<->1)-Ceramide Anion  (extracellular)
   Genes: 100758542 and 100689090

100. Hexosaminidase A, Plasma Membrane
   N-Acetyl-Beta-D-Galactosaminyl-(1->4)-[Alpha-N-Acetylneuraminosyl-(2->3)]-Beta-D-Galactosyl-Beta-D-Glucosyl-(1<->1)-Ceramide Anion + H2O -> N-Acetyl-D-Galactosamine + Alpha-N-Acetylneuraminosyl-(2->3)-Beta-D-Galactosyl-(1->4)-Beta-D-Glucosylceramide  (extracellular)
   Genes: 100756951 and 100750552 and 100766960 and 100756663 and 100759507

101. Sialidase, Plasma Membrane (Neu3)
   Alpha-N-Acetylneuraminosyl-(2->3)-Beta-D-Galactosyl-(1->4)-Beta-D-Glucosylceramide + H2O -> N-Acetylneuraminate + Galactosyl Glucosyl Ceramide  (extracellular)
   Genes: 100758542 and 100689090

102. Beta-Galactosidase, Plasma Membrane
   Galactosyl Glucosyl Ceramide + H2O -> D-Galactose + D-Glucosyl-N-Acylsphingosine  (extracellular)
   Genes: 100767446

103. Beta-Glucosidase, Plasma Membrane (Gba2)
   D-Glucosyl-N-Acylsphingosine + H2O -> N-Acylsphingosine + D-Glucose  (extracellular)
   Genes: 100772646

104. Sphingomyelin Synthase 2
   N-Acylsphingosine + Phosphatidylcholine -> Diglyceride + Sphingomyelin  (extracellular)
   Genes: 100760913

105. Alpha-N-Acetylneuraminate Alpha-2, 8-Sialyltransferase
   Cytidine-5'-Monophosphate-N-Acetyl-Beta-Neuraminate + Alpha-N-Acetylneuraminosyl-(2->3)-Beta-D-Galactosyl-(1->4)-Beta-D-Glucosylceramide -> Cytidine 5'-Monophosphate + Gd3 + H+  (extracellular)
   Genes: 100689217

106. Sialidase, Plasma Membrane (Neu3)
   Gd3 + H2O -> N-Acetylneuraminate + Alpha-N-Acetylneuraminosyl-(2->3)-Beta-D-Galactosyl-(1->4)-Beta-D-Glucosylceramide  (extracellular)
   Genes: 100758542 and 100689090

107. Sialidase, Nucleus (Neu3 Or Neu1)
   N-Acetylneuraminosyl-D-Galactosyl-N-Acetyl-D-Galactosaminyl-(N-Acetylneuraminosyl)-D-Galactosyl-D-Glucosylceramide Dianion + H2O -> N-Acetylneuraminate + Ganglioside Gm1  (nucleus)
   Genes: (100758542 and 100689090) or (100689373)

108. Sialidase, Plasma Membrane (Neu3)
   Gm1B + H2O -> N-Acetylneuraminate + Gibberellin A1  (extracellular)
   Genes: 100758542 and 100689090

109. Sphingosine Kinase 1
   ATP + Phytosphingosine -> ADP + H+ + Phytosphingosine-1-Phosphate  (cytoplasm)
   Genes: 100762053

110. Sphingosine Kinase 2
   ATP + Sphingosine -> ADP + H+ + Sphingosine 1-Phosphate  (nucleus)
   Genes: 100774790

111. Sphingosine Kinase 2
   ATP + Sphinganine -> ADP + H+ + (2S,3R)-2-Azaniumyl-3-Hydroxyoctadecyl Phosphate  (nucleus)
   Genes: 100774790

112. Neutral Sphingomyelinase
   H2O + Sphingomyelin -> Choline Phosphate + N-Acylsphingosine + H+  (nucleus)
   Genes: 100761434

113. Phosphatidate Phosphatase
   H2O + Sphingosine 1-Phosphate -> Orthophosphate + Sphingosine  (extracellular)
   Genes: 100771106

114. Sphingomyelin phosphodiesterase 3, neutral membrane (neutral sphingomyelinase II)
   H2O + Sphingomyelin -> Choline Phosphate + N-Acylsphingosine + H+  (Golgi)
   Genes: (100761434) or (100755684) or (100753418)

115. Sphingomyelin Synthase 1 Or Sphingomyelin Synthase 2
   N-Acylsphingosine + Phosphatidylcholine -> Diglyceride + Sphingomyelin  (Golgi)
   Genes: (100760913) or (100766719)

Genes: 100774578, 100770462, 100754567, 100771068, 100756438, 100751197, 100755714, 100773213, 100763715, 100753569, 100771298, 100757047, 100756367, 100751905, 100764682, 100756415, 100756635, 100771256, 100752709, 100753973, 100772055, 100767446, 100689373, 100751670, 100766871, 100770263, 100689415, 100689326, 100761441, 100767717, 100754838, 100774790, 100762053, 100761434, 100755684, 100753418, 100760557, 100771550, 100766719, 100762285, 100757138, 100759381, 100768920, 100750766, 100689432, 100771106, 100774295, 100774527, 100760822, 100689438, 100773997, 100766923, 100758912, 100760327, 100759507, 100772646, 100756951, 100750552, 100766960, 100756663, 100689301, 100758542, 100689090, 100760913, 100689217, 100758196, 100774213, 100765986, 100770521, 100761613, 100765511, 100765841, 100762757, 100769652, 100770177, 100768002, 100772511, 100689430, 100762273, 100767659, 100762043, 100689434, 100771969, 100750622, 100772458, 100689435, 100760777, 100751391, 100773968, 100756528, 100764842, 100768670, 100760456, 100689347, 100689346, 100766715, 100768564, 100760325, 100752084, 100760696, 100771275, 100766691, 100761765, 100689036, 100760260, 100751193, 100769077, 100757919, 103160327, 100772214, 100758404, 100759864, 100773731, 100754814, 100758336, 100768656, 100761532, 100774333, 103159649, 100769904, 100754967, 100754065, 100763012, 100769990, 100689029, 100772808, 100754084

Subsystem: Sphingolipid metabolism